One subsystem of Path2Models BMID000000142153, a genome-scale metabolic model of Felis catus: 36 reactions and 58 genes.
The model assigns no subsystems; reactions are grouped by the KEGG pathway of their KEGG reaction, so a group may be only a fragment of its pathway. Arrows are two-way because the pipeline did not curate directions.

1. 5,6-EET hydrolase, EC 3.3.2.10
   H2O + 5,6-EET <-> 5,6-DHET  (intracellular)
   Genes: EPHX2

2. 8,9-EET hydrolase, EC 3.3.2.10
   H2O + 8,9-EET <-> 8,9-DHET  (intracellular)
   Genes: EPHX2

3. 11,12-EET hydrolase, EC 3.3.2.10
   H2O + 11,12-EET <-> 11,12-DHET  (intracellular)
   Genes: EPHX2

4. 14,15-EET hydrolase, EC 3.3.2.10
   H2O + 14,15-EET <-> 14,15-DHET  (intracellular)
   Genes: EPHX2

5. arachidonate:oxygen 5-oxidoreductase, EC 1.13.11.12, 1.13.11.34
   H2O + leukotriene A4(1-) <-> 5(S)-HPTE  (intracellular)
   Genes: ALOX5

6. Glutathione: 5-HPETE oxidoreductase, EC 1.11.1.9
   2 glutathione + 5(S)-HPTE <-> glutathione disulfide(2-) + H2O + 5-hydroxy-6E,8Z,11Z,14Z-icosatetraenoate  (intracellular)
   Genes: GPX3 or GPX1 or GPX5 or GPX6 or GPX2 or GPX7

7. Glutathione: 15-HPETE oxidoreductase, EC 1.11.1.9
   15(S)-HPETE(1-) + 2 glutathione <-> glutathione disulfide(2-) + H2O + 15(S)-HETE(1-)  (intracellular)
   Genes: GPX3 or GPX1 or GPX5 or GPX6 or GPX2 or GPX7

8. Arachidonate:oxygen 5-oxidoreductase, EC 1.13.11.12, 1.13.11.34
   arachidonate + dioxygen <-> 5(S)-HPTE  (intracellular)
   Genes: ALOX5

9. (7E,9E,11Z,14Z)-(5S,6S)-5,6-Epoxyicosa-7,9,11,14-tetraenoate hydrolase, EC 3.3.2.6
   H2O + leukotriene A4(1-) <-> leukotriene B4(1-)  (intracellular)
   Genes: LTA4H

10. (6Z,8E,10E,14Z)-(5S,12R)-5,12-Dihydroxyicosa-6,8,10,14-tetraenoate,NADPH:oxygen oxidoreductase (20-hydroxylating), EC 1.14.13.30
   H(+) + dioxygen + NADPH + leukotriene B4(1-) <-> 20-hydroxy-leukotriene B4(1-) + H2O + NADP(+)  (intracellular)
   Genes: CYP4F22 or CYP4F140

11. R07052, EC 1.14.14.1
   H2O + NADP(+) + 5,6-EET <-> H(+) + arachidonate + dioxygen + NADPH  (intracellular)
   Genes: CYP2C41 or LOC101089804 or CYP2J2

12. R07051, EC 1.14.14.1
   H2O + NADP(+) + 8,9-EET <-> H(+) + arachidonate + dioxygen + NADPH  (intracellular)
   Genes: CYP2C41 or LOC101089804 or CYP2J2

13. R07050, EC 1.14.14.1
   H2O + NADP(+) + 11,12-EET <-> H(+) + arachidonate + dioxygen + NADPH  (intracellular)
   Genes: CYP4A106 or CYP2C41 or LOC101089804 or CYP2J2

14. R07048, EC 1.14.14.1
   H2O + NADP(+) + 14,15-EET <-> H(+) + arachidonate + dioxygen + NADPH  (intracellular)
   Genes: CYP2C41 or LOC101089804 or CYP2J2

15. R07054, EC 1.14.14.1
   H2O + NADP(+) + 16(R)-HETE <-> H(+) + arachidonate + dioxygen + NADPH  (intracellular)
   Genes: CYP2C41 or LOC101089804

16. Arachidonate:oxygen 8-oxidoreductase, EC 1.13.11.-, 1.13.11.40
   arachidonate + dioxygen <-> (5Z,9E,11Z,14Z)-(8R)-8-hydroperoxyicosa-5,9,11,14-tetraenoate  (intracellular)
   Genes: ALOX15B

17. Arachidonate: oxygen 12-oxidoreductase, EC 1.13.11.-, 1.13.11.31
   arachidonate + dioxygen <-> 12(R)-HPETE  (intracellular)
   Genes: ALOX12B

18. Arachidonic acid:oxygen 1-oxidoreductase, EC 1.14.13.30, 1.14.15.3
   H2O + NADP(+) + 20-HETE <-> H(+) + arachidonate + dioxygen + NADPH  (intracellular)
   Genes: CYP2U1 or CYP4F22 or CYP4F140 or CYP4A106

19. R07046, EC 1.14.14.1
   H2O + NADP(+) + 19(S)-HETE <-> H(+) + arachidonate + dioxygen + NADPH  (intracellular)
   Genes: CYP2U1 or CYP2E1 or CYP2J2

20. arachidonate:oxygen 12-oxidoreductase, EC 1.13.11.31
   arachidonate + dioxygen <-> 12(S)-HPETE(1-)  (intracellular)
   Genes: LOC101094304

21. Arachidonate:oxygen 15-oxidoreductase, EC 1.13.11.33
   arachidonate + dioxygen <-> 15(S)-HPETE(1-)  (intracellular)
   Genes: ALOX15B

22. R07042, EC 1.14.14.1
   15(S)-HPETE(1-) <-> 15H-11,12-EETA  (intracellular)
   Genes: CYP2C41 or LOC101089804 or CYP2J2

23. R07044, EC 1.14.14.1
   H2O + 15H-11,12-EETA <-> 11,12,15-THETA  (intracellular)
   Genes: CYP2J2

24. R07043, EC 1.14.14.1
   15(S)-HPETE(1-) <-> 11H-14,15-EETA  (intracellular)
   Genes: CYP2C41 or LOC101089804 or CYP2J2

25. R07045, EC 1.14.14.1
   H2O + 11H-14,15-EETA <-> 11,14,15-THETA  (intracellular)
   Genes: CYP2J2

26. Phosphatidylcholine 2-acylhydrolase, EC 3.1.1.4
   arachidonate + 1-acylglycerophosphocholine <-> a 1,2-diacyl-sn-glycero-3-phosphocholine + H2O  (intracellular)
   Genes: PLA2G10 or PLA2G4A or PLA2G4F or PLA2G4E or PLA2G4D or LOC101083342 or PLA2G12A or PLA2G12B or PLB1 or PLAAT3 or LOC101091384 or PLA2G2D or PLA2G5 or PLA2G2F or PLA2G2C or PLA2G6 or PLA2G1B or PLA2G3

27. Arachidonate:oxygen oxidoreductase, EC 1.14.99.1, 5.3.99.2
   arachidonate + 2 dioxygen <-> PGG2  (intracellular)
   Genes: PTGS2 or PTGS1

28. reduced acceptor:prostaglandin G2 oxidoreductase, EC 1.14.99.1
   H2O + prostaglandin H2(1-) + an oxidized electron acceptor <-> AH2 + PGG2  (intracellular)
   Genes: PTGS2 or PTGS1

29. (5Z,13E)-(15S)-9alpha,11alpha,15-trihydroxyprosta-5,13-dienoate:NADP+ 9-oxidoreductase, EC 1.1.1.184, 1.1.1.189
   H(+) + NADPH + prostaglandin E2 <-> prostaglandin F2alpha(1-) + NADP(+)  (intracellular)
   Genes: CBR3 or LOC101083875 or LOC101084134 or CBR2 or 101091614

30. thioredoxin:(5Z,9alpha,11alpha,13E,15S)-9,11-epidioxy-15-hydroxy-prosta-5,13-dienoate oxidoreductase, EC 1.11.1.20
   thioredoxin + prostaglandin H2(1-) <-> prostaglandin F2alpha(1-) + thioredoxin disulfide  (intracellular)
   Genes: PRXL2B

31. (7E,9E,11Z,14Z)-(5S,6S)-5,6-Epoxyicosa-7,9,11,14-tetraenoate:glutathione leukotriene-transferase (epoxide-ring-opening), EC 4.4.1.20
   leukotriene A4(1-) + glutathione <-> leukotriene C4  (intracellular)
   Genes: LTC4S

32. (5-Glutamyl)-peptide:amino-acid 5-glutamyltransferase, EC 2.3.2.2
   H(+) + an L-amino acid + leukotriene C4 <-> 5-L-glutamyl amino acid + leukotriene D4  (intracellular)
   Genes: GGT1 or GGT5 or GGT7 or GGT6

33. (5Z,13E)-(15S)-9alpha,11alpha-Epidioxy-15-hydroxyprosta-5,13- dienoate 6-isomerase, EC 5.3.99.4
   prostaglandin I2(1-) <-> prostaglandin H2(1-)  (intracellular)
   Genes: PTGIS

34. (5Z,13E)-(15S)-9alpha,11alpha-epidioxy-15-hydroxyprosta-5,13- dienoate E-isomerase, EC 5.3.99.3
   prostaglandin H2(1-) <-> prostaglandin E2  (intracellular)
   Genes: PTGES or PTGES3 or PTGES2

35. (5Z,13E)-(15S)-9alpha,11alpha-Epidioxy-15-hydroxyprosta-5,13-thromboxane-A2-isomerase, EC 5.3.99.5
   prostaglandin H2(1-) <-> thromboxane A2(1-)  (intracellular)
   Genes: TBXAS1

36. (5Z,13E)-(15S)-9alpha,11alpha-Epidioxy-15-hydroxyprosta-5,13- dienoate D-isomerase, EC 5.3.99.2
   prostaglandin H2(1-) <-> prostaglandin D2(1-)  (intracellular)
   Genes: HPGDS or PTGDS

Subsystem: Arachidonic acid metabolism